Pyruvate metabolism in Lactobacillus sakei subsp. sakei (strain 23K)
Subsystem of Path2Models BMID000000140363, a genome-scale metabolic model of Lactobacillus sakei subsp. sakei (strain 23K). It holds 26 reactions and 30 genes.
The model assigns no subsystems; reactions are grouped by the KEGG pathway of their KEGG reaction, so a group may be only a fragment of its pathway. Arrows are two-way because the pipeline did not curate directions.

- CoA + acetoacetyl-CoA(4-) <-> 2 acetyl-CoA(4-) in the intracellular. Acetyl-CoA:acetyl-CoA C-acetyltransferase (EC 2.3.1.16, 2.3.1.9), encoded by LSA1486.
- dihydrolipoylprotein + acetyl-CoA(4-) <-> CoA + [Dihydrolipoyllysine-residue acetyltransferase] S-acetyldihydrolipoyllysine in the intracellular. acetyl-CoA:enzyme N6-(dihydrolipoyl)lysine S-acetyltransferase (EC 2.3.1.12), encoded by LSA1083 or LSA1082 or LSA1084 or LSA1085.
- H(+) + [Dihydrolipoyllysine-residue acetyltransferase] S-acetyldihydrolipoyllysine + Thiamine diphosphate <-> 2-Hydroxyethyl-ThPP + Enzyme N6-(lipoyl)lysine in the intracellular. R03270 (EC 1.2.4.1), encoded by LSA1084 or LSA1085 or LSA1082 or LSA1083.
- H(+) + H(+) + pyruvate + Thiamine diphosphate <-> CO(2) + 2-Hydroxyethyl-ThPP in the intracellular. pyruvate:thiamin diphosphate acetaldehydetransferase (decarboxylating) (EC 1.2.4.1, 2.2.1.6, 4.1.1.1), encoded by LSA1084 or LSA1085 or LSA0982 or LSA1082 or LSA1083.
- H(+) + oxaloacetate <-> CO(2) + pyruvate in the intracellular. oxaloacetate carboxy-lyase (pyruvate-forming) (EC 1.1.1.38, 1.1.1.40, 4.1.1.-, 4.1.1.3), encoded by LSA1222 or LSA1229.
- NAD(+) + (S)-malate <-> NADH(2-) + CO(2) + pyruvate in the intracellular. (S)-malate:NAD+ oxidoreductase (decarboxylating) (EC 1.1.1.38, 1.1.1.39, 1.1.1.40, 4.1.1.3), encoded by LSA0441.
- H(+) + pyruvate + dioxygen + phosphate <-> CO(2) + hydrogen peroxide + acetyl phosphate(2-) in the intracellular. Pyruvate:oxygen 2-oxidoreductase (phosphorylating) (EC 1.2.3.3), encoded by LSA1188 or LSA1830.
- CoA + acetyl phosphate(2-) <-> acetyl-CoA(4-) + phosphate in the intracellular. acetyl-CoA:phosphate acetyltransferase (EC 2.3.1.8), encoded by LSA1343.
- H(+) + NADH(2-) + acetyl-CoA(4-) <-> CoA + acetaldehyde + NAD(+) in the intracellular. acetaldehyde:NAD+ oxidoreductase (CoA-acetylating) (EC 1.2.1.10), encoded by LSA0379.
- H(+) + NADH(2-) + pyruvate <-> (S)-lactate + NAD(+) in the intracellular. (S)-Lactate:NAD+ oxidoreductase (EC 1.1.1.27), encoded by LSA1606.
- CO(2) + H2O + acetate <-> (S)-lactate + dioxygen in the intracellular. (S)-lactate:oxygen 2-oxidoreductase (decarboxylating) (EC 1.13.12.4), encoded by LSA0664 or LSA0665 or LSA0666.
- 2 H(+) + pyruvate + 2 ferrocytochrome c <-> (S)-lactate + 2 ferricytochrome c in the intracellular. (S)-Lactate:ferricytochrome-c 2-oxidoreductase (EC 1.1.2.3), encoded by LSA1606.
- pyruvate + (S)-malate <-> (S)-lactate + oxaloacetate in the intracellular. (S)-Lactate:oxaloacetate oxidoreductase (EC 1.1.99.7), encoded by LSA1606.
- pyruvate + ATP + bicarbonate <-> H(+) + oxaloacetate + ADP + phosphate in the intracellular. Pyruvate:carbon-dioxide ligase (ADP-forming) (EC 6.4.1.1), encoded by LSA1222 or LSA1229.
- H(+) + NADH(2-) + Enzyme N6-(lipoyl)lysine <-> dihydrolipoylprotein + NAD(+) in the intracellular. enzyme N6-(dihydrolipoyl)lysine:NAD+ oxidoreductase (EC 1.8.1.4), encoded by LSA1082 or LSA1083 or LSA1084 or LSA1085.
- CoA + pyruvate <-> acetyl-CoA(4-) + formate in the intracellular. Acetyl-CoA:formate C-acetyltransferase (EC 1.97.1.4, 2.3.1.54), encoded by LSA0974 or LSA1082 or LSA1083 or LSA1084 or LSA1085.
- H(+) + malonyl-CoA(5-) + ADP + phosphate <-> acetyl-CoA(4-) + ATP + bicarbonate in the intracellular. Acetyl-CoA:carbon-dioxide ligase (ADP-forming) (EC 6.4.1.2), encoded by LSA0818 or LSA0820 or LSA0821 or LSA0822.
- H(+) + CO(2) + reduced ferredoxin + acetyl-CoA(4-) <-> CoA + oxidized ferredoxin + pyruvate in the intracellular. pyruvate:ferredoxin 2-oxidoreductase (CoA-acetylating) (EC 1.2.7.-, 1.2.7.1), encoded by LSA0974 or LSA1082 or LSA1083 or LSA1084 or LSA1085.
- pyruvate + ATP <-> H(+) + ADP + phosphoenolpyruvate in the intracellular. ATP:pyruvate 2-O-phosphotransferase (EC 2.7.1.40), encoded by LSA1032.
- pyruvate + ATP + phosphate <-> H(+) + diphosphate(3-) + AMP + phosphoenolpyruvate in the intracellular. ATP:pyruvate,phosphate phosphotransferase (EC 2.7.9.1), encoded by LSA1141.
- pyruvate + ribonucleoside triphosphate <-> ribonucleoside diphosphate + phosphoenolpyruvate in the intracellular. NTP:pyruvate O2-phosphotransferase (EC 2.7.1.40), encoded by LSA1032.
- H2O + pyruvate + ATP <-> 2 H(+) + AMP + phosphoenolpyruvate + phosphate in the intracellular. ATP:pyruvate,water phosphotransferase (EC 2.7.9.2), encoded by LSA1032.
- acetyl phosphate(2-) + phosphate <-> diphosphate(3-) + acetate in the intracellular. diphosphate:acetate phosphotransferase (EC 2.7.2.12), encoded by LSA0198 or LSA1298 or LSA1668.
- acetyl phosphate(2-) + ADP <-> acetate + ATP in the intracellular. ATP:acetate phosphotransferase (EC 2.7.2.1, 2.7.2.15), encoded by LSA0198 or LSA1298 or LSA1668.
- H2O + acetyl phosphate(2-) <-> H(+) + acetate + phosphate in the intracellular. Acetyl phosphate phosphohydrolase (EC 3.6.1.7), encoded by LSA1381.
- methylglyoxal + glutathione <-> (R)-S-lactoylglutathionate(1-) in the intracellular. (R)-S-Lactoylglutathione methylglyoxal-lyase (isomerizing) (EC 4.4.1.5), encoded by LSA0608 or LSA0609.